GCA_013393365.1 (dienerlab/2026_strain_course): L-threonine biosynthesis
Organism: an organism or community that the file does not name
3 reactions and 2 genes.

- ATP + L-Homoserine -> H+ + ADP + O-Phospho-L-homoserine in the cytosol. ATP:L-homoserine O-phosphotransferase (EC 2.7.1.39), encoded by AP022321_1_917.
- H2O + O-Phospho-L-homoserine <-> Phosphate + L-Threonine in the cytosol. O-phospho-L-homoserine phosphate-lyase (adding water;L-threonine-forming) (EC 4.2.3.1), encoded by AP022321_1_528.
- H2O + 4-(Phosphonooxy)-threonine <-> Phosphate + 4-Hydroxy-L-threonine in the cytosol. O-Phospho-4-hydroxy-L-threonine phospho-lyase (adding water) (EC 4.2.3.1), encoded by AP022321_1_528.